AGORA2 Bacillus cereus IS845 00: Unassigned
Organism: Bacillus cereus IS845 00
5 reactions and 11 genes.

- ATP + H+ + Propionate -> Propinol adenylate + Diphosphate in the cytosol. Propanoate:CoA ligase (AMP-forming) irreversible, encoded by IGS_RS03635.
- Propinol adenylate + CoA <-> AMP + H+ + Propanoyl-CoA in the cytosol. Propinol Adenylate:Coa Ligase (AMP-Forming) Ec:6.2.1.17 Ec:6.2.1.1, encoded by IGS_RS03635. MetaNetX MNXR5630.
- ATP + D-glycerate -> 3-Phospho-D-glycerate + ADP + H+ in the cytosol. ATP:(R)-Glycerate 3-Phosphotransferase Ec:2.7.1.31, encoded by WP_000869573.1 or IGS_RS04335 or IGS_RS23910 or IGS_RS09465 or IGS_RS08720 or IGS_RS20785 or IGS_RS09355. MetaNetX MNXR2756.
- Isocitrate + NADP+ <-> oxalatosuccinate(3-) + H+ + NADPH in the cytosol. Isocitrate:NADP+ Oxidoreductase (Decarboxylating) Ec:1.1.1.42, encoded by IGS_RS28840 or IGS_RS29575 or IGS_RS03255. KEGG R01899; MetaNetX MNXR105340.
- oxalatosuccinate(3-) + H+ -> 2-Oxoglutarate + CO2 in the cytosol. Oxalosuccinate:NADP+ Oxidoreductase (Decarboxylating) Ec:1.1.1.42, encoded by IGS_RS28840 or IGS_RS29575 or IGS_RS03255. KEGG R00268; MetaNetX MNXR105305.

Genes: IGS_RS28840, IGS_RS29575, IGS_RS03255, IGS_RS03635, WP_000869573.1, IGS_RS04335, IGS_RS23910, IGS_RS09465, IGS_RS08720, IGS_RS20785, IGS_RS09355